One subsystem of 1282.4634 (emmamglass/Bacterial_Pathogens_GENRE_Database), a genome-scale metabolic model of Staphylococcus epidermidis: 15 reactions and 16 genes.
The model file names no subsystems; reactions are grouped by the subsystem or pathway that their identifiers have in BiGG, VMH, KEGG or MetaCyc, so a group may be only a fragment of its pathway.
Gene identifiers with a prefix, such as dav:DESACE_07045, appear to be sequence matches in KEGG and can belong to other species.

1. Udp-4-Deoxy-4-Formamido-L-Arabinose:Undecaprenyl-Phosphate 4-Deoxy-4-Formamido-L-Arabinosyltransferase, EC 2.4.2.-, 2.7.8.30
   UDP-L-Ara4FN + H+ + Undecaprenylphosphate <=> Undecaprenyl phosphate alpha-L-Ara4FN + UDP  (cytosol)
   Genes: dav:DESACE_07045

2. [1,4-(N-Acetyl-beta-D-glucosaminyl)]n glycanohydrolase, EC 3.2.1.14
   H2O <=> N-Acetyl-D-glucosaminide  (cytosol)
   Genes: roc:HF520_08005 or cbv:U729_2428

3. [1,4-(N-Acetyl-beta-D-glucosaminyl)]n glycanohydrolase, EC 3.2.1.14
   H2O => N-Acetyl-beta-D-glucosamine  (cytosol)
   Genes: roc:HF520_08005 or cbv:U729_2428

4. Protein-N(pai)-phosphohistidine:sugar N(pai)-phosphotransferase, EC 2.7.1.69
   N-Acetyl-beta-D-glucosamine + Protein N-pros-phosphohistidine <=> N-Acetyl-D-glucosamine 6-phosphate + Protein histidine  (cytosol)
   Genes: ser:SERP1290

5. N-Acetyl-D-glucosamine-6-phosphate amidohydrolase, EC 3.5.1.25
   H2O + N-Acetyl-D-glucosamine 6-phosphate <=> D-Glucosamine phosphate + Acetate  (cytosol)
   Genes: ser:SERP0360

6. D-Glucosamine-6-Phosphate Aminohydrolase (Ketol Isomerizing), EC 3.5.99.6
   H2O + D-Glucosamine phosphate <=> NH3 + 6-O-phosphonato-beta-D-fructofuranose  (cytosol)
   Genes: sep:SE0340 or sbac:BVH56_02370

7. Phosphoglucosamine Mutase, EC 5.4.2.10
   D-Glucosamine phosphate <=> D-Glucosamine1-phosphate  (cytosol)
   Genes: ser:SERP1762

8. Glucosamine-1-Phosphate N-Acetyltransferase, EC 2.3.1.157
   D-Glucosamine1-phosphate + Acetyl-CoA => CoA + H+ + N-Acetyl-D-glucosamine1-phosphate  (cytosol)
   Genes: ser:SERP0137

9. Udp-N-Acetylglucosamine Diphosphorylase, EC 2.7.7.23
   N-Acetyl-D-glucosamine1-phosphate + UTP <=> PPi + UDP-N-acetylglucosamine  (cytosol)
   Genes: pmq:PM3016_6624 or ser:SERP0137

10. Phosphoenolpyruvate:Udp-N-Acetyl-D-Glucosamine 1-Carboxyvinyl-Transferase, EC 2.5.1.7
   UDP-N-acetylglucosamine + Phosphoenolpyruvate => UDP-N-acetylglucosamine enolpyruvate + Phosphate  (cytosol)
   Genes: ser:SERP1731 or ser:SERP1706

11. UDP-N-acetylmuramate:NADP+ oxidoreductase, EC 1.1.1.158, 1.3.1.98
   NADP + UDP-MurNAc <=> NADPH + H+ + UDP-N-acetylglucosamine enolpyruvate  (cytosol)
   Genes: sep:SE0520

12. UDP-N-acetylmuramate:NADP+ oxidoreductase, EC 1.1.1.158, 1.3.1.98
   UDP-MurNAc + NAD <=> NADH + H+ + UDP-N-acetylglucosamine enolpyruvate  (cytosol)
   Genes: sep:SE0520

13. UDP-N-acetyl-D-glucosamine 2-epimerase, EC 5.1.3.14
   UDP-N-acetylglucosamine <=> UDP-N-acetyl-D-mannosamine  (cytosol)
   Genes: sep:SE1708

14. N-Acetylmuramate 6-Phosphate Hydro-Lyase (N-Acetyl-D-Glucosamine 6-Phosphate Forming), EC 4.2.1.126
   2-acetamido-3-O-[(1R)-1-carboxylatoethyl]-2-deoxy-6-O-phosphonato-beta-D-glucopyranose + H2O <=> D-Lactate + N-Acetyl-D-glucosamine 6-phosphate  (cytosol)
   Genes: ser:SERP1899

15. Protein-N(pai)-phosphohistidine:sugar N(pai)-phosphotransferase, EC 2.7.1.69
   N-Acetylmuramate + Protein N-pros-phosphohistidine <=> 2-acetamido-3-O-[(1R)-1-carboxylatoethyl]-2-deoxy-6-O-phosphonato-beta-D-glucopyranose + Protein histidine  (cytosol)
   Genes: ser:SERP0998

Genes: ser:SERP1290, dav:DESACE_07045, roc:HF520_08005, cbv:U729_2428, ser:SERP1731, ser:SERP1706, ser:SERP0360, pmq:PM3016_6624, ser:SERP0137, sep:SE0340, sbac:BVH56_02370, sep:SE0520, ser:SERP0998, sep:SE1708, ser:SERP1762, ser:SERP1899

Subsystem: Amino sugar and nucleotide sugar metabolism